AGORA2 Escherichia coli P0304777 14: Sulfur metabolism
Organism: Escherichia coli P0304777 14
8 reactions and 10 genes.

reaction | equation | compartment | EC | gene rule | PMID
Adenosine phosphosulfate reductase (Menaquinol) | Menaquinol 8 + Phosphoadenosine phosphosulfate => 2 H+ + Menaquinone 8 + adenosine 3,5-bismonophosphate(4-) + Sulfite | cytosol | 1.8.4.8 | 1116175.3.3266_12.peg | -
sulfite reductase (NADPH2) | 5 H+ + 3 NADPH + Sulfite => 3 H2O + Hydrogen sulfide + 3 NADP+ | cytosol | 1.8.1.2 | 1116175.3.3267_14.peg or 1116175.3.3268_15.peg | -
Thiosulfate Sulfurtransferase | hydrogen cyanide + thiosulfate(2-) <=> H+ + Sulfite + thiocyanate | cytosol | 2.8.1.1 | ECP030477714_RS19965 | -
Sulfate adenyltransferase | ATP + GTP + H2O + sulfate => 5-adenylyl sulfate(2-) + GDP + phosphate + Diphosphate | cytosol | 2.7.7.4 | ECP030477714_RS16515 and ECP030477714_RS16510 | -
Taurine dioxygenase | 2-Oxoglutarate + O2 + Taurine => Aminoacetaldehyde + CO2 + H+ + Sulfite + Succinate | cytosol | 1.14.11.17 | ECP030477714_RS03355 | -
FMN-dependent monooxygenase taurine | Reduced FMN + O2 + Taurine => Aminoacetaldehyde + FMN + H2O + H+ + Sulfite | cytosol | - | ECP030477714_RS06220 | -
AMP,sulfite:thioredoxin-disulfide oxidoreductase(adenosine-5-phosphosulfate-forming) | H2O + Phosphoadenosine phosphosulfate + Reduced thioredoxin => AMP + 2 H+ + phosphate + Sulfite + Oxidized thioredoxin | cytosol | 1.8.4.10 | unknown gene and ECP030477714_RS16570 | -
Thioredoxin reductase (EC 1.8.1.9) | H+ + NADPH + Oxidized thioredoxin <=> NADP+ + Reduced thioredoxin | cytosol | 1.8.1.9 | ECP030477714_RS05980 | -